AGORA 1.03 Selenomonas ruminantium AC2024: Aminosugar metabolism
Organism: Selenomonas ruminantium AC2024
15 reactions and 23 genes.

1. Hexosaminidase, EC 3.2.1.52
   N,N-diacetylchitobiose + Water <-> 2 N-acetyl-D-glucosamine  (cytosol)
   Genes: g.242786.CDS.334

2. UDPgalactopyranose mutase, EC 5.4.99.9
   UDP-D-galactose(2-) -> UDP-D-galacto-1,4-furanose  (cytosol)
   Genes: g.242786.CDS.1908 or g.242786.CDS.511

3. Phosphoacetylglucosamine Mutase, EC 5.4.2.3
   N-acetyl-D-glucosamine 6-phosphate(2-) <-> N-Acetyl-D-glucosamine 1-phosphate  (cytosol)
   Genes: g.242786.CDS.865

4. UDP-N-Acetylglucosamine Diphosphorylase, EC 2.7.7.23
   N-Acetyl-D-glucosamine 1-phosphate + proton + UTP -> Diphosphate + UDP-N-acetyl-alpha-D-glucosamine(2-)  (cytosol)
   Genes: (g.242786.CDS.2305 and g.242786.CDS.2305) or g.242786.CDS.594

5. UDP-N-acetylglucosamine 2-epimerase, EC 5.1.3.14
   UDP-N-acetyl-alpha-D-glucosamine(2-) <-> UDP-N-acetyl-D-mannosamine  (cytosol)
   Genes: g.242786.CDS.872

6. beta-1,4-N-acetylmannosaminyltransferase
   UDP-N-acetyl-D-mannosamine + Undecaprenyl diphospho N-acetyl-glucosamine <-> N-Acetyl-beta-D-mannosaminyl-1,4-N-acetyl-D- glucosaminyldiphosphoundecaprenol + proton + UDP  (cytosol)
   Genes: g.242786.CDS.2452

7. UDP-N-acetyl-D-glucosamine 2-epimerase (Hydrolysis), EC 3.2.1.183, 5.1.3.14, 5.1.3.7
   Water + UDP-N-acetyl-alpha-D-glucosamine(2-) <-> N-acetyl-D-mannosamine + proton + UDP  (cytosol)
   Genes: g.242786.CDS.872

8. N-Acetyl-D-Mannosamine Kinase, EC 2.7.1.60
   N-acetyl-D-mannosamine + ATP -> N-acetyl-D-mannosamine 6-phosphate(2-) + ADP + proton  (cytosol)
   Genes: g.242786.CDS.1154

9. N-acetylmannosamine 6-phosphate epimerase, EC 5.1.3.9
   N-acetyl-D-mannosamine 6-phosphate(2-) <-> N-acetyl-D-glucosamine 6-phosphate(2-)  (cytosol)
   Genes: g.242786.CDS.1218

10. N-Acetylglucosamine-6-Phosphate Deacetylase, EC 3.5.1.25
   N-acetyl-D-glucosamine 6-phosphate(2-) + Water -> acetate + D-Glucosamine 6-phosphate  (cytosol)
   Genes: g.242786.CDS.1120

11. Glucosamine-6-Phosphate Deaminase, EC 3.5.99.6
   D-Glucosamine 6-phosphate + Water -> D-Fructose 6-phosphate + Ammonium  (cytosol)
   Genes: g.242786.CDS.1873

12. Glutamine-Fructose-6-Phosphate Transaminase, EC 2.6.1.16
   D-Fructose 6-phosphate + L-glutamine -> D-Glucosamine 6-phosphate + L-glutamate(1-)  (cytosol)
   Genes: g.242786.CDS.1145

13. UDP-N-Acetylglucosamine 4-Epimerase, EC 5.1.3.2, 5.1.3.7
   UDP-N-acetyl-alpha-D-glucosamine(2-) <-> UDP-N-acetyl-D-galactosamine(2-)  (cytosol)
   Genes: g.242786.CDS.1764 or g.242786.CDS.1399 or g.242786.CDS.1094 or g.242786.CDS.2070 or g.242786.CDS.1044 or g.242786.CDS.1002 or g.242786.CDS.2313 or g.242786.CDS.3

14. UDP-N-acetylglucosamine acyltransferase, EC 2.3.1.129
   (R)-3-Hydroxytetradecanoyl-[acyl-carrier protein] + UDP-N-acetyl-alpha-D-glucosamine(2-) <-> acyl carrier protein + UDP-3-O-(3-hydroxytetradecanoyl)-N-acetylglucosamine  (cytosol)
   Genes: g.242786.CDS.910

15. UDP-N-acetylglucosamine 1-carboxyvinyltransferase (EC 2.5.1.7)
   Phosphoenolpyruvate + UDP-N-acetyl-alpha-D-glucosamine(2-) <-> hydrogenphosphate + UDP-N-acetyl-3-O-(1-carboxyvinyl)-D-glucosamine  (cytosol)
   Genes: g.242786.CDS.486

Genes: g.242786.CDS.865, g.242786.CDS.1120, g.242786.CDS.334, g.242786.CDS.1218, g.242786.CDS.1154, g.242786.CDS.1873, g.242786.CDS.1145, g.242786.CDS.2452, g.242786.CDS.872, g.242786.CDS.1764, g.242786.CDS.1399, g.242786.CDS.1094, g.242786.CDS.2070, g.242786.CDS.1044, g.242786.CDS.1002, g.242786.CDS.2313, g.242786.CDS.3, g.242786.CDS.910, g.242786.CDS.486, g.242786.CDS.2305, g.242786.CDS.594, g.242786.CDS.1908, g.242786.CDS.511